modelKMX_HSA (edkerk/pcSecYeastSpecies): Reactions with no subsystem (part 104 of 112)
Organism: an organism or community that the file does not name
17131 reactions and 738 genes.

- 2 H2O + 2 GTP + KLMA 50194 translocate 2 → H+ + 2 phosphate + 2 GDP + KLMA 50194 translocate 3 in the cytoplasm. Biding of KLMA_50194-SRPC-SRC to the translocator SEC61C SRCPC and SRC dissociation, no gene assigned.
- 2 H2O + 2 GTP + KLMA 50194 translocate 2 → H+ + 2 phosphate + 2 GDP + KLMA 50194 translocate 3 in the cytoplasm. Biding of KLMA_50194-SRPC-SRC to the translocator SEC61C alternative SRCPC and SRC dissociation, no gene assigned.
- KLMA 50200 peptide → KLMA 50200 folding in the cytoplasm. KLMA_50200 folding into c, no gene assigned.
- KLMA 50200 folding → KLMA 50200 misfolding in the cytoplasm. KLMA_50200 Misfolding, no gene assigned.
- KLMA 50200 misfolding → KLMA 50200 subunit in the cytoplasm. KLMA_50200 Misfolding, no gene assigned.
- 404 ATP + 404 H2O + KLMA 50200 subunit → 404 H+ + 404 ADP + 404 phosphate + 21 L-glycine + 20 L-serine + 25 L-glutamate + 7 L-glutamine + 19 L-aspartate + 38 L-alanine + 14 L-asparagine + 10 L-arginine + 11 L-threonine + L-cysteine + L-tryptophan + 7 L-methionine + 22 L-leucine + 36 L-valine + 18 L-isoleucine + 20 L-lysine + 14 L-proline + 3 L-histidine + 14 L-phenylalanine + 11 L-tyrosine in the cytoplasm. r_KLMA_50200_subunit_degradation, no gene assigned.
- KLMA 50210 peptide → KLMA 50210 folding in the cytoplasm. KLMA_50210 folding into c, no gene assigned.
- KLMA 50210 folding → KLMA 50210 misfolding in the cytoplasm. KLMA_50210 Misfolding, no gene assigned.
- KLMA 50210 misfolding → KLMA 50210 subunit in the cytoplasm. KLMA_50210 Misfolding, no gene assigned.
- 140 ATP + 140 H2O + KLMA 50210 subunit → 140 H+ + 140 ADP + 140 phosphate + 5 L-glycine + 10 L-serine + 5 L-glutamate + 4 L-glutamine + 4 L-aspartate + 16 L-alanine + L-asparagine + 6 L-arginine + 2 L-threonine + L-tryptophan + 4 L-methionine + 7 L-leucine + 8 L-valine + 4 L-isoleucine + 19 L-lysine + 4 L-proline + 4 L-histidine + 2 L-phenylalanine + 3 L-tyrosine in the cytoplasm. r_KLMA_50210_subunit_degradation, no gene assigned.
- KLMA 50245 peptide → KLMA 50245 folding in the cytoplasm. KLMA_50245 folding into c, no gene assigned.
- KLMA 50245 folding → KLMA 50245 misfolding in the cytoplasm. KLMA_50245 Misfolding, no gene assigned.
- KLMA 50245 misfolding → KLMA 50245 subunit in the cytoplasm. KLMA_50245 Misfolding, no gene assigned.
- 471 ATP + 471 H2O + KLMA 50245 subunit → 471 H+ + 471 ADP + 471 phosphate + 26 L-glycine + 33 L-serine + 12 L-glutamate + 16 L-glutamine + 10 L-aspartate + 41 L-alanine + 18 L-asparagine + 25 L-arginine + 21 L-threonine + L-cysteine + 5 L-tryptophan + 5 L-methionine + 27 L-leucine + 36 L-valine + 16 L-isoleucine + 32 L-lysine + 17 L-proline + 8 L-histidine + 9 L-phenylalanine + 6 L-tyrosine in the cytoplasm. r_KLMA_50245_subunit_degradation, no gene assigned.
- KLMA 50262 peptide → KLMA 50262 folding in the cytoplasm. KLMA_50262 folding into c, no gene assigned.
- KLMA 50262 folding → KLMA 50262 misfolding in the cytoplasm. KLMA_50262 Misfolding, no gene assigned.
- KLMA 50262 misfolding → KLMA 50262 subunit in the cytoplasm. KLMA_50262 Misfolding, no gene assigned.
- 169 ATP + 169 H2O + KLMA 50262 subunit → 169 H+ + 169 ADP + 169 phosphate + 10 L-glycine + 8 L-serine + 6 L-glutamate + 5 L-glutamine + 5 L-aspartate + 8 L-alanine + 7 L-asparagine + 8 L-arginine + 6 L-threonine + L-cysteine + L-tryptophan + 4 L-methionine + 10 L-leucine + 12 L-valine + 12 L-isoleucine + 11 L-lysine + 3 L-proline + 5 L-histidine + 5 L-phenylalanine + 4 L-tyrosine in the cytoplasm. r_KLMA_50262_subunit_degradation, no gene assigned.
- KLMA 50264 peptide → KLMA 50264 folding in the cytoplasm. KLMA_50264 folding into c, no gene assigned.
- KLMA 50264 folding → KLMA 50264 misfolding in the cytoplasm. KLMA_50264 Misfolding, no gene assigned.
- KLMA 50264 misfolding → KLMA 50264 subunit in the cytoplasm. KLMA_50264 Misfolding, no gene assigned.
- 174 ATP + 174 H2O + KLMA 50264 subunit → 174 H+ + 174 ADP + 174 phosphate + 15 L-glycine + 9 L-serine + 4 L-glutamate + 3 L-glutamine + 8 L-aspartate + 18 L-alanine + 3 L-asparagine + 15 L-arginine + 10 L-threonine + L-cysteine + 4 L-methionine + 6 L-leucine + 11 L-valine + 7 L-isoleucine + 9 L-lysine + 5 L-proline + 2 L-histidine + 4 L-phenylalanine + L-tyrosine in the cytoplasm. r_KLMA_50264_subunit_degradation, no gene assigned.
- KLMA 50288 peptide → KLMA 50288 folding in the cytoplasm. KLMA_50288 folding into c, no gene assigned.
- KLMA 50288 folding → KLMA 50288 misfolding in the cytoplasm. KLMA_50288 Misfolding, no gene assigned.
- KLMA 50288 misfolding → KLMA 50288 subunit in the cytoplasm. KLMA_50288 Misfolding, no gene assigned.
- 137 ATP + 137 H2O + KLMA 50288 subunit → 137 H+ + 137 ADP + 137 phosphate + 5 L-glycine + 5 L-serine + 8 L-glutamate + 8 L-glutamine + 4 L-aspartate + 4 L-alanine + 4 L-asparagine + 3 L-arginine + 6 L-threonine + L-tryptophan + 2 L-methionine + 11 L-leucine + 7 L-valine + 4 L-isoleucine + 12 L-lysine + 5 L-proline + 3 L-histidine + 4 L-phenylalanine + 11 L-tyrosine in the cytoplasm. r_KLMA_50288_subunit_degradation, no gene assigned.
- KLMA 50418 peptide → KLMA 50418 folding in the cytoplasm. KLMA_50418 folding into c, no gene assigned.
- KLMA 50418 folding → KLMA 50418 misfolding in the cytoplasm. KLMA_50418 Misfolding, no gene assigned.
- KLMA 50418 misfolding → KLMA 50418 subunit in the cytoplasm. KLMA_50418 Misfolding, no gene assigned.
- 530 ATP + 530 H2O + KLMA 50418 subunit → 530 H+ + 530 ADP + 530 phosphate + 18 L-glycine + 29 L-serine + 41 L-glutamate + 14 L-glutamine + 24 L-aspartate + 31 L-alanine + 15 L-asparagine + 18 L-arginine + 27 L-threonine + 2 L-cysteine + 3 L-tryptophan + 8 L-methionine + 48 L-leucine + 20 L-valine + 21 L-isoleucine + 32 L-lysine + 11 L-proline + 8 L-histidine + 15 L-phenylalanine + 24 L-tyrosine in the cytoplasm. r_KLMA_50418_subunit_degradation, no gene assigned.
- KLMA 50466 peptide → KLMA 50466 folding in the cytoplasm. KLMA_50466 folding into c, no gene assigned.
- KLMA 50466 folding → KLMA 50466 misfolding in the cytoplasm. KLMA_50466 Misfolding, no gene assigned.
- KLMA 50466 misfolding → KLMA 50466 subunit in the cytoplasm. KLMA_50466 Misfolding, no gene assigned.
- 559 ATP + 559 H2O + KLMA 50466 subunit → 559 H+ + 559 ADP + 559 phosphate + 39 L-glycine + 34 L-serine + 35 L-glutamate + 12 L-glutamine + 28 L-aspartate + 25 L-alanine + 30 L-asparagine + 3 L-arginine + 20 L-threonine + 10 L-cysteine + 8 L-tryptophan + 15 L-methionine + 36 L-leucine + 43 L-valine + 24 L-isoleucine + 19 L-lysine + 16 L-proline + 11 L-histidine + 18 L-phenylalanine + 5 L-tyrosine in the cytoplasm. r_KLMA_50466_subunit_degradation, no gene assigned.
- KLMA 50473 peptide → KLMA 50473 folding in the cytoplasm. KLMA_50473 folding into c, no gene assigned.
- KLMA 50473 folding → KLMA 50473 misfolding in the cytoplasm. KLMA_50473 Misfolding, no gene assigned.
- KLMA 50473 misfolding → KLMA 50473 subunit in the cytoplasm. KLMA_50473 Misfolding, no gene assigned.
- 330 ATP + 330 H2O + KLMA 50473 subunit → 330 H+ + 330 ADP + 330 phosphate + 35 L-glycine + 14 L-serine + 8 L-glutamate + 8 L-glutamine + 9 L-aspartate + 24 L-alanine + 12 L-asparagine + 25 L-arginine + 10 L-threonine + L-tryptophan + 3 L-methionine + 16 L-leucine + 19 L-valine + 18 L-isoleucine + 20 L-lysine + 11 L-proline + 10 L-histidine + 5 L-phenylalanine + 7 L-tyrosine in the cytoplasm. r_KLMA_50473_subunit_degradation, no gene assigned.
- KLMA 50474 peptide → KLMA 50474 folding in the cytoplasm. KLMA_50474 folding into c, no gene assigned.
- KLMA 50474 folding → KLMA 50474 misfolding in the cytoplasm. KLMA_50474 Misfolding, no gene assigned.
- KLMA 50474 misfolding → KLMA 50474 subunit in the cytoplasm. KLMA_50474 Misfolding, no gene assigned.
- 87 ATP + 87 H2O + KLMA 50474 subunit → 87 H+ + 87 ADP + 87 phosphate + 3 L-glycine + 2 L-serine + 3 L-glutamate + L-glutamine + L-aspartate + 11 L-alanine + 4 L-asparagine + 4 L-arginine + 4 L-threonine + 3 L-methionine + 3 L-leucine + L-valine + L-isoleucine + 15 L-lysine + 2 L-proline + 5 L-histidine + 3 L-phenylalanine + 2 L-tyrosine in the cytoplasm. r_KLMA_50474_subunit_degradation, no gene assigned.
- KLMA 50616 peptide → KLMA 50616 folding in the cytoplasm. KLMA_50616 folding into c, no gene assigned.
- KLMA 50616 folding → KLMA 50616 misfolding in the cytoplasm. KLMA_50616 Misfolding, no gene assigned.
- KLMA 50616 misfolding → KLMA 50616 subunit in the cytoplasm. KLMA_50616 Misfolding, no gene assigned.
- 986 ATP + 986 H2O + KLMA 50616 subunit → 986 H+ + 986 ADP + 986 phosphate + 42 L-glycine + 66 L-serine + 73 L-glutamate + 32 L-glutamine + 61 L-aspartate + 23 L-alanine + 55 L-asparagine + 37 L-arginine + 42 L-threonine + 6 L-cysteine + 2 L-tryptophan + 17 L-methionine + 57 L-leucine + 32 L-valine + 44 L-isoleucine + 75 L-lysine + 26 L-proline + 16 L-histidine + 28 L-phenylalanine + 26 L-tyrosine in the cytoplasm. r_KLMA_50616_subunit_degradation, no gene assigned.
- KLMA 50618 peptide → KLMA 50618 folding in the cytoplasm. KLMA_50618 folding into c, no gene assigned.
- KLMA 50618 folding → KLMA 50618 misfolding in the cytoplasm. KLMA_50618 Misfolding, no gene assigned.
- KLMA 50618 misfolding → KLMA 50618 subunit in the cytoplasm. KLMA_50618 Misfolding, no gene assigned.
- 798 ATP + 798 H2O + KLMA 50618 subunit → 798 H+ + 798 ADP + 798 phosphate + 17 L-glycine + 58 L-serine + 59 L-glutamate + 19 L-glutamine + 59 L-aspartate + 36 L-alanine + 48 L-asparagine + 28 L-arginine + 31 L-threonine + 7 L-cysteine + 5 L-tryptophan + 15 L-methionine + 44 L-leucine + 17 L-valine + 29 L-isoleucine + 76 L-lysine + 6 L-proline + 10 L-histidine + 25 L-phenylalanine + 26 L-tyrosine in the cytoplasm. r_KLMA_50618_subunit_degradation, no gene assigned.
- KLMA 60008 peptide → KLMA 60008 folding in the cytoplasm. KLMA_60008 folding into c, no gene assigned.
- KLMA 60008 folding → KLMA 60008 misfolding in the cytoplasm. KLMA_60008 Misfolding, no gene assigned.
- KLMA 60008 misfolding → KLMA 60008 subunit in the cytoplasm. KLMA_60008 Misfolding, no gene assigned.
- 1176 ATP + 1176 H2O + KLMA 60008 subunit → 1176 H+ + 1176 ADP + 1176 phosphate + 33 L-glycine + 66 L-serine + 67 L-glutamate + 26 L-glutamine + 55 L-aspartate + 33 L-alanine + 62 L-asparagine + 50 L-arginine + 45 L-threonine + 6 L-cysteine + 7 L-tryptophan + 30 L-methionine + 110 L-leucine + 36 L-valine + 68 L-isoleucine + 59 L-lysine + 29 L-proline + 20 L-histidine + 64 L-phenylalanine + 40 L-tyrosine in the cytoplasm. r_KLMA_60008_subunit_degradation, no gene assigned.
- KLMA 60025 peptide → KLMA 60025 folding in the cytoplasm. KLMA_60025 folding into c, no gene assigned.
- KLMA 60025 folding → KLMA 60025 misfolding in the cytoplasm. KLMA_60025 Misfolding, no gene assigned.
- KLMA 60025 misfolding → KLMA 60025 subunit in the cytoplasm. KLMA_60025 Misfolding, no gene assigned.
- 209 ATP + 209 H2O + KLMA 60025 subunit → 209 H+ + 209 ADP + 209 phosphate + 12 L-glycine + 15 L-serine + 11 L-glutamate + 13 L-glutamine + 5 L-aspartate + 9 L-alanine + 6 L-asparagine + 11 L-arginine + 9 L-threonine + 5 L-methionine + 19 L-leucine + 7 L-valine + 7 L-isoleucine + 21 L-lysine + 5 L-proline + 3 L-histidine + L-phenylalanine + 3 L-tyrosine in the cytoplasm. r_KLMA_60025_subunit_degradation, no gene assigned.
- KLMA 60069 peptide → KLMA 60069 folding in the cytoplasm. KLMA_60069 folding into c, no gene assigned.
- KLMA 60069 folding → KLMA 60069 misfolding in the cytoplasm. KLMA_60069 Misfolding, no gene assigned.
- KLMA 60069 misfolding → KLMA 60069 subunit in the cytoplasm. KLMA_60069 Misfolding, no gene assigned.
- 330 ATP + 330 H2O + KLMA 60069 subunit → 330 H+ + 330 ADP + 330 phosphate + 12 L-glycine + 14 L-serine + 26 L-glutamate + 12 L-glutamine + 12 L-aspartate + 32 L-alanine + 10 L-asparagine + 15 L-arginine + 15 L-threonine + L-cysteine + 5 L-tryptophan + 3 L-methionine + 18 L-leucine + 20 L-valine + 17 L-isoleucine + 8 L-lysine + 16 L-proline + 4 L-histidine + 5 L-phenylalanine + 10 L-tyrosine in the cytoplasm. r_KLMA_60069_subunit_degradation, no gene assigned.
- KLMA 60146 peptide → KLMA 60146 folding in the cytoplasm. KLMA_60146 folding into c, no gene assigned.
- KLMA 60146 folding → KLMA 60146 misfolding in the cytoplasm. KLMA_60146 Misfolding, no gene assigned.
- KLMA 60146 misfolding → KLMA 60146 subunit in the cytoplasm. KLMA_60146 Misfolding, no gene assigned.
- 462 ATP + 462 H2O + KLMA 60146 subunit → 462 H+ + 462 ADP + 462 phosphate + 17 L-glycine + 24 L-serine + 31 L-glutamate + 16 L-glutamine + 16 L-aspartate + 22 L-alanine + 15 L-asparagine + 17 L-arginine + 13 L-threonine + 9 L-cysteine + 4 L-tryptophan + 12 L-methionine + 24 L-leucine + 19 L-valine + 26 L-isoleucine + 33 L-lysine + 17 L-proline + 12 L-histidine + 16 L-phenylalanine + 14 L-tyrosine in the cytoplasm. r_KLMA_60146_subunit_degradation, no gene assigned.
- KLMA 60235 peptide → KLMA 60235 folding in the cytoplasm. KLMA_60235 folding into c, no gene assigned.
- KLMA 60235 folding → KLMA 60235 misfolding in the cytoplasm. KLMA_60235 Misfolding, no gene assigned.
- KLMA 60235 misfolding → KLMA 60235 subunit in the cytoplasm. KLMA_60235 Misfolding, no gene assigned.
- 707 ATP + 707 H2O + KLMA 60235 subunit → 707 H+ + 707 ADP + 707 phosphate + 74 L-glycine + 29 L-serine + 32 L-glutamate + 24 L-glutamine + 34 L-aspartate + 34 L-alanine + 21 L-asparagine + 49 L-arginine + 28 L-threonine + 5 L-cysteine + 7 L-tryptophan + 14 L-methionine + 33 L-leucine + 30 L-valine + 36 L-isoleucine + 24 L-lysine + 25 L-proline + 10 L-histidine + 19 L-phenylalanine + 17 L-tyrosine in the cytoplasm. r_KLMA_60235_subunit_degradation, no gene assigned.
- KLMA 60313 peptide → KLMA 60313 folding in the cytoplasm. KLMA_60313 folding into c, no gene assigned.
- KLMA 60313 folding → KLMA 60313 misfolding in the cytoplasm. KLMA_60313 Misfolding, no gene assigned.
- KLMA 60313 misfolding → KLMA 60313 subunit in the cytoplasm. KLMA_60313 Misfolding, no gene assigned.
- 152 ATP + 152 H2O + KLMA 60313 subunit → 152 H+ + 152 ADP + 152 phosphate + 4 L-glycine + 5 L-serine + 10 L-glutamate + 6 L-glutamine + 3 L-aspartate + 7 L-alanine + 5 L-asparagine + 6 L-arginine + 10 L-threonine + L-tryptophan + 3 L-methionine + 6 L-leucine + 11 L-valine + 14 L-isoleucine + 15 L-lysine + 5 L-proline + 4 L-histidine + L-phenylalanine + 2 L-tyrosine in the cytoplasm. r_KLMA_60313_subunit_degradation, no gene assigned.
- KLMA 60407 peptide → KLMA 60407 folding in the cytoplasm. KLMA_60407 folding into c, no gene assigned.
- KLMA 60407 folding → KLMA 60407 misfolding in the cytoplasm. KLMA_60407 Misfolding, no gene assigned.
- KLMA 60407 misfolding → KLMA 60407 subunit in the cytoplasm. KLMA_60407 Misfolding, no gene assigned.
- 344 ATP + 344 H2O + KLMA 60407 subunit → 344 H+ + 344 ADP + 344 phosphate + 18 L-glycine + 18 L-serine + 15 L-glutamate + 8 L-glutamine + 18 L-aspartate + 20 L-alanine + 21 L-asparagine + 10 L-arginine + 12 L-threonine + 3 L-tryptophan + 7 L-methionine + 27 L-leucine + 16 L-valine + 19 L-isoleucine + 17 L-lysine + 10 L-proline + 5 L-histidine + 7 L-phenylalanine + 15 L-tyrosine in the cytoplasm. r_KLMA_60407_subunit_degradation, no gene assigned.
- KLMA 60411 peptide → KLMA 60411 folding in the cytoplasm. KLMA_60411 folding into c, no gene assigned.
- KLMA 60411 folding → KLMA 60411 misfolding in the cytoplasm. KLMA_60411 Misfolding, no gene assigned.
- KLMA 60411 misfolding → KLMA 60411 subunit in the cytoplasm. KLMA_60411 Misfolding, no gene assigned.
- 344 ATP + 344 H2O + KLMA 60411 subunit → 344 H+ + 344 ADP + 344 phosphate + 9 L-glycine + 24 L-serine + 27 L-glutamate + 9 L-glutamine + 14 L-aspartate + 16 L-alanine + 12 L-asparagine + 4 L-arginine + 11 L-threonine + 2 L-cysteine + 2 L-tryptophan + 6 L-methionine + 38 L-leucine + 14 L-valine + 15 L-isoleucine + 24 L-lysine + 7 L-proline + 3 L-histidine + 15 L-phenylalanine + 14 L-tyrosine in the cytoplasm. r_KLMA_60411_subunit_degradation, no gene assigned.
- KLMA 60430 peptide → KLMA 60430 folding in the cytoplasm. KLMA_60430 folding into c, no gene assigned.
- KLMA 60430 folding → KLMA 60430 misfolding in the cytoplasm. KLMA_60430 Misfolding, no gene assigned.
- KLMA 60430 misfolding → KLMA 60430 subunit in the cytoplasm. KLMA_60430 Misfolding, no gene assigned.
- 659 ATP + 659 H2O + KLMA 60430 subunit → 659 H+ + 659 ADP + 659 phosphate + 12 L-glycine + 45 L-serine + 31 L-glutamate + 23 L-glutamine + 41 L-aspartate + 23 L-alanine + 25 L-asparagine + 21 L-arginine + 28 L-threonine + 4 L-cysteine + 2 L-tryptophan + 12 L-methionine + 68 L-leucine + 32 L-valine + 28 L-isoleucine + 39 L-lysine + 15 L-proline + 16 L-histidine + 17 L-phenylalanine + 26 L-tyrosine in the cytoplasm. r_KLMA_60430_subunit_degradation, no gene assigned.
- KLMA 60438 peptide → KLMA 60438 folding in the cytoplasm. KLMA_60438 folding into c, no gene assigned.
- KLMA 60438 folding → KLMA 60438 misfolding in the cytoplasm. KLMA_60438 Misfolding, no gene assigned.
- KLMA 60438 misfolding → KLMA 60438 subunit in the cytoplasm. KLMA_60438 Misfolding, no gene assigned.
- 295 ATP + 295 H2O + KLMA 60438 subunit → 295 H+ + 295 ADP + 295 phosphate + 10 L-glycine + 10 L-serine + 21 L-glutamate + 11 L-glutamine + 10 L-aspartate + 25 L-alanine + 13 L-asparagine + 16 L-arginine + 13 L-threonine + L-cysteine + L-tryptophan + 5 L-methionine + 14 L-leucine + 21 L-valine + 20 L-isoleucine + 16 L-lysine + 8 L-proline + 3 L-histidine + 6 L-phenylalanine + 4 L-tyrosine in the cytoplasm. r_KLMA_60438_subunit_degradation, no gene assigned.
- KLMA 60491 peptide → KLMA 60491 folding in the cytoplasm. KLMA_60491 folding into c, no gene assigned.
- KLMA 60491 folding → KLMA 60491 misfolding in the cytoplasm. KLMA_60491 Misfolding, no gene assigned.
- KLMA 60491 misfolding → KLMA 60491 subunit in the cytoplasm. KLMA_60491 Misfolding, no gene assigned.
- 135 ATP + 135 H2O + KLMA 60491 subunit → 135 H+ + 135 ADP + 135 phosphate + 9 L-glycine + 8 L-serine + 11 L-glutamate + 10 L-aspartate + 27 L-alanine + 2 L-asparagine + 3 L-threonine + L-tryptophan + 3 L-methionine + 9 L-leucine + 6 L-valine + 3 L-isoleucine + 5 L-lysine + 2 L-proline + L-histidine + 4 L-phenylalanine + L-tyrosine in the cytoplasm. r_KLMA_60491_subunit_degradation, no gene assigned.
- KLMA 60504 peptide → KLMA 60504 folding in the cytoplasm. KLMA_60504 folding into c, no gene assigned.
- KLMA 60504 folding → KLMA 60504 misfolding in the cytoplasm. KLMA_60504 Misfolding, no gene assigned.
- KLMA 60504 misfolding → KLMA 60504 subunit in the cytoplasm. KLMA_60504 Misfolding, no gene assigned.
- 156 ATP + 156 H2O + KLMA 60504 subunit → 156 H+ + 156 ADP + 156 phosphate + 2 L-glycine + 5 L-serine + 9 L-glutamate + 11 L-glutamine + L-aspartate + 12 L-alanine + 4 L-asparagine + 12 L-arginine + 6 L-threonine + 2 L-methionine + 13 L-leucine + 7 L-valine + 6 L-isoleucine + 21 L-lysine + 4 L-proline + 2 L-phenylalanine + 4 L-tyrosine in the cytoplasm. r_KLMA_60504_subunit_degradation, no gene assigned.
- KLMA 60532 peptide → KLMA 60532 folding in the cytoplasm. KLMA_60532 folding into c, no gene assigned.
- KLMA 60532 folding → KLMA 60532 misfolding in the cytoplasm. KLMA_60532 Misfolding, no gene assigned.
- KLMA 60532 misfolding → KLMA 60532 subunit in the cytoplasm. KLMA_60532 Misfolding, no gene assigned.
- 258 ATP + 258 H2O + KLMA 60532 subunit → 258 H+ + 258 ADP + 258 phosphate + 14 L-glycine + 12 L-serine + 11 L-glutamate + 2 L-glutamine + 4 L-aspartate + 22 L-alanine + 5 L-asparagine + 16 L-arginine + 6 L-threonine + L-tryptophan + 3 L-methionine + 19 L-leucine + 21 L-valine + 5 L-isoleucine + 28 L-lysine + 8 L-proline + 5 L-histidine + 8 L-phenylalanine + 10 L-tyrosine in the cytoplasm. r_KLMA_60532_subunit_degradation, no gene assigned.
- KLMA 60540 peptide → KLMA 60540 folding in the cytoplasm. KLMA_60540 folding into c, no gene assigned.
- KLMA 60540 folding → KLMA 60540 misfolding in the cytoplasm. KLMA_60540 Misfolding, no gene assigned.
- KLMA 60540 misfolding → KLMA 60540 subunit in the cytoplasm. KLMA_60540 Misfolding, no gene assigned.
- 248 ATP + 248 H2O + KLMA 60540 subunit → 248 H+ + 248 ADP + 248 phosphate + 12 L-glycine + 9 L-serine + 12 L-glutamate + 8 L-glutamine + 10 L-aspartate + 6 L-alanine + 12 L-asparagine + 12 L-arginine + 13 L-threonine + L-cysteine + 2 L-methionine + 10 L-leucine + 27 L-valine + 18 L-isoleucine + 20 L-lysine + 4 L-proline + 4 L-histidine + 6 L-phenylalanine + 6 L-tyrosine in the cytoplasm. r_KLMA_60540_subunit_degradation, no gene assigned.
- KLMA 70037 peptide → KLMA 70037 folding in the cytoplasm. KLMA_70037 folding into c, no gene assigned.
- KLMA 70037 folding → KLMA 70037 misfolding in the cytoplasm. KLMA_70037 Misfolding, no gene assigned.
- KLMA 70037 misfolding → KLMA 70037 subunit in the cytoplasm. KLMA_70037 Misfolding, no gene assigned.
- 286 ATP + 286 H2O + KLMA 70037 subunit → 286 H+ + 286 ADP + 286 phosphate + 13 L-glycine + 11 L-serine + 13 L-glutamate + 7 L-glutamine + 10 L-aspartate + 19 L-alanine + 9 L-asparagine + 22 L-arginine + 8 L-threonine + 3 L-cysteine + 2 L-tryptophan + 6 L-methionine + 15 L-leucine + 12 L-valine + 13 L-isoleucine + 24 L-lysine + 10 L-proline + 5 L-histidine + 10 L-phenylalanine + 9 L-tyrosine in the cytoplasm. r_KLMA_70037_subunit_degradation, no gene assigned.
- KLMA 70068 peptide → KLMA 70068 translocate 1 in the cytoplasm. KLMA_70068 signal peptide recognition, no gene assigned.
- KLMA 70068 translocate 1 → KLMA 70068 translocate 2 in the cytoplasm. KLMA_70068 signal peptide recognition, no gene assigned.
- 2 H2O + 2 GTP + KLMA 70068 translocate 2 → H+ + 2 phosphate + 2 GDP + KLMA 70068 translocate 3 in the cytoplasm. Biding of KLMA_70068-SRPC-SRC to the translocator SEC61C SRCPC and SRC dissociation, no gene assigned.
- 2 H2O + 2 GTP + KLMA 70068 translocate 2 → H+ + 2 phosphate + 2 GDP + KLMA 70068 translocate 3 in the cytoplasm. Biding of KLMA_70068-SRPC-SRC to the translocator SEC61C alternative SRCPC and SRC dissociation, no gene assigned.
- KLMA 70070 peptide → KLMA 70070 folding in the cytoplasm. KLMA_70070 folding into c, no gene assigned.
- KLMA 70070 folding → KLMA 70070 misfolding in the cytoplasm. KLMA_70070 Misfolding, no gene assigned.
- KLMA 70070 misfolding → KLMA 70070 subunit in the cytoplasm. KLMA_70070 Misfolding, no gene assigned.
- 525 ATP + 525 H2O + KLMA 70070 subunit → 525 H+ + 525 ADP + 525 phosphate + 13 L-glycine + 47 L-serine + 31 L-glutamate + 18 L-glutamine + 31 L-aspartate + 21 L-alanine + 21 L-asparagine + 31 L-arginine + 17 L-threonine + 8 L-cysteine + L-tryptophan + 12 L-methionine + 37 L-leucine + 16 L-valine + 20 L-isoleucine + 25 L-lysine + 13 L-proline + 15 L-histidine + 13 L-phenylalanine + 15 L-tyrosine in the cytoplasm. r_KLMA_70070_subunit_degradation, no gene assigned.
- KLMA 70092 peptide → KLMA 70092 folding in the cytoplasm. KLMA_70092 folding into c, no gene assigned.
- KLMA 70092 folding → KLMA 70092 misfolding in the cytoplasm. KLMA_70092 Misfolding, no gene assigned.
- KLMA 70092 misfolding → KLMA 70092 subunit in the cytoplasm. KLMA_70092 Misfolding, no gene assigned.
- 312 ATP + 312 H2O + KLMA 70092 subunit → 312 H+ + 312 ADP + 312 phosphate + 19 L-glycine + 16 L-serine + 16 L-glutamate + 7 L-glutamine + 17 L-aspartate + 19 L-alanine + 15 L-asparagine + 12 L-arginine + 11 L-threonine + 2 L-cysteine + L-tryptophan + 4 L-methionine + 16 L-leucine + 14 L-valine + 15 L-isoleucine + 17 L-lysine + 7 L-proline + 7 L-histidine + 12 L-phenylalanine + 14 L-tyrosine in the cytoplasm. r_KLMA_70092_subunit_degradation, no gene assigned.
- KLMA 70149 peptide → KLMA 70149 folding in the cytoplasm. KLMA_70149 folding into c, no gene assigned.
- KLMA 70149 folding → KLMA 70149 misfolding in the cytoplasm. KLMA_70149 Misfolding, no gene assigned.
- KLMA 70149 misfolding → KLMA 70149 subunit in the cytoplasm. KLMA_70149 Misfolding, no gene assigned.
- 169 ATP + 169 H2O + KLMA 70149 subunit → 169 H+ + 169 ADP + 169 phosphate + 7 L-glycine + 10 L-serine + 5 L-glutamate + L-glutamine + 4 L-aspartate + 11 L-alanine + 8 L-asparagine + 11 L-arginine + 6 L-threonine + L-tryptophan + 4 L-methionine + 8 L-leucine + 11 L-valine + 8 L-isoleucine + 19 L-lysine + 4 L-proline + 7 L-histidine + 4 L-phenylalanine + 2 L-tyrosine in the cytoplasm. r_KLMA_70149_subunit_degradation, no gene assigned.
- KLMA 70155 peptide → KLMA 70155 folding in the cytoplasm. KLMA_70155 folding into c, no gene assigned.
- KLMA 70155 folding → KLMA 70155 misfolding in the cytoplasm. KLMA_70155 Misfolding, no gene assigned.
- KLMA 70155 misfolding → KLMA 70155 subunit in the cytoplasm. KLMA_70155 Misfolding, no gene assigned.
- 178 ATP + 178 H2O + KLMA 70155 subunit → 178 H+ + 178 ADP + 178 phosphate + 17 L-glycine + 10 L-serine + 4 L-glutamate + 2 L-glutamine + 5 L-aspartate + 15 L-alanine + 8 L-asparagine + 9 L-arginine + 4 L-threonine + 2 L-cysteine + 2 L-tryptophan + 8 L-methionine + 9 L-leucine + 13 L-valine + 6 L-isoleucine + 12 L-lysine + 7 L-proline + 2 L-phenylalanine + 3 L-tyrosine in the cytoplasm. r_KLMA_70155_subunit_degradation, no gene assigned.
- KLMA 70190 peptide → KLMA 70190 folding in the cytoplasm. KLMA_70190 folding into c, no gene assigned.
- KLMA 70190 folding → KLMA 70190 misfolding in the cytoplasm. KLMA_70190 Misfolding, no gene assigned.
- KLMA 70190 misfolding → KLMA 70190 subunit in the cytoplasm. KLMA_70190 Misfolding, no gene assigned.
- 162 ATP + 162 H2O + KLMA 70190 subunit → 162 H+ + 162 ADP + 162 phosphate + 7 L-glycine + 8 L-serine + 5 L-glutamate + 6 L-glutamine + 3 L-aspartate + 13 L-alanine + 4 L-asparagine + 13 L-arginine + 8 L-threonine + L-cysteine + 2 L-methionine + 5 L-leucine + 13 L-valine + 5 L-isoleucine + 22 L-lysine + 5 L-proline + L-histidine + 2 L-phenylalanine + 3 L-tyrosine in the cytoplasm. r_KLMA_70190_subunit_degradation, no gene assigned.
- KLMA 70234 peptide → KLMA 70234 folding in the cytoplasm. KLMA_70234 folding into c, no gene assigned.
- KLMA 70234 folding → KLMA 70234 misfolding in the cytoplasm. KLMA_70234 Misfolding, no gene assigned.
- KLMA 70234 misfolding → KLMA 70234 subunit in the cytoplasm. KLMA_70234 Misfolding, no gene assigned.
- 573 ATP + 573 H2O + KLMA 70234 subunit → 573 H+ + 573 ADP + 573 phosphate + 10 L-glycine + 30 L-serine + 42 L-glutamate + 20 L-glutamine + 28 L-aspartate + 23 L-alanine + 21 L-asparagine + 16 L-arginine + 18 L-threonine + L-cysteine + 5 L-tryptophan + 8 L-methionine + 59 L-leucine + 29 L-valine + 39 L-isoleucine + 47 L-lysine + 8 L-proline + 10 L-histidine + 9 L-phenylalanine + 19 L-tyrosine in the cytoplasm. r_KLMA_70234_subunit_degradation, no gene assigned.
- KLMA 70297 peptide → KLMA 70297 folding in the cytoplasm. KLMA_70297 folding into c, no gene assigned.
- KLMA 70297 folding → KLMA 70297 misfolding in the cytoplasm. KLMA_70297 Misfolding, no gene assigned.
- KLMA 70297 misfolding → KLMA 70297 subunit in the cytoplasm. KLMA_70297 Misfolding, no gene assigned.
- 188 ATP + 188 H2O + KLMA 70297 subunit → 188 H+ + 188 ADP + 188 phosphate + 16 L-glycine + 10 L-serine + 7 L-glutamate + 2 L-glutamine + 4 L-aspartate + 9 L-alanine + 8 L-asparagine + 12 L-arginine + 4 L-threonine + 2 L-cysteine + 2 L-tryptophan + 2 L-methionine + 12 L-leucine + 13 L-valine + 6 L-isoleucine + 22 L-lysine + 6 L-proline + 2 L-histidine + 6 L-phenylalanine + L-tyrosine in the cytoplasm. r_KLMA_70297_subunit_degradation, no gene assigned.
- KLMA 70315 peptide → KLMA 70315 folding in the cytoplasm. KLMA_70315 folding into c, no gene assigned.
- KLMA 70315 folding → KLMA 70315 misfolding in the cytoplasm. KLMA_70315 Misfolding, no gene assigned.
- KLMA 70315 misfolding → KLMA 70315 subunit in the cytoplasm. KLMA_70315 Misfolding, no gene assigned.
- 253 ATP + 253 H2O + KLMA 70315 subunit → 253 H+ + 253 ADP + 253 phosphate + 12 L-glycine + 12 L-serine + 11 L-glutamate + 9 L-glutamine + 15 L-aspartate + 13 L-alanine + 3 L-asparagine + 11 L-arginine + 10 L-threonine + L-cysteine + 5 L-methionine + 24 L-leucine + 16 L-valine + 11 L-isoleucine + 15 L-lysine + 6 L-proline + 3 L-histidine + 8 L-phenylalanine + 11 L-tyrosine in the cytoplasm. r_KLMA_70315_subunit_degradation, no gene assigned.
- KLMA 70322 peptide → KLMA 70322 folding in the cytoplasm. KLMA_70322 folding into c, no gene assigned.
- KLMA 70322 folding → KLMA 70322 misfolding in the cytoplasm. KLMA_70322 Misfolding, no gene assigned.
- KLMA 70322 misfolding → KLMA 70322 subunit in the cytoplasm. KLMA_70322 Misfolding, no gene assigned.
- 330 ATP + 330 H2O + KLMA 70322 subunit → 330 H+ + 330 ADP + 330 phosphate + 15 L-glycine + 19 L-serine + 21 L-glutamate + 16 L-glutamine + 15 L-aspartate + 15 L-alanine + 8 L-asparagine + 16 L-arginine + 15 L-threonine + 5 L-cysteine + L-tryptophan + 2 L-methionine + 20 L-leucine + 23 L-valine + 16 L-isoleucine + 19 L-lysine + 11 L-proline + 3 L-histidine + 6 L-phenylalanine + 9 L-tyrosine in the cytoplasm. r_KLMA_70322_subunit_degradation, no gene assigned.
- KLMA 70358 peptide → KLMA 70358 folding in the cytoplasm. KLMA_70358 folding into c, no gene assigned.
- KLMA 70358 folding → KLMA 70358 misfolding in the cytoplasm. KLMA_70358 Misfolding, no gene assigned.
- KLMA 70358 misfolding → KLMA 70358 subunit in the cytoplasm. KLMA_70358 Misfolding, no gene assigned.
- 250 ATP + 250 H2O + KLMA 70358 subunit → 250 H+ + 250 ADP + 250 phosphate + 9 L-glycine + 9 L-serine + 13 L-glutamate + 6 L-glutamine + 6 L-aspartate + 27 L-alanine + 7 L-asparagine + 30 L-arginine + 6 L-threonine + 2 L-tryptophan + 5 L-methionine + 15 L-leucine + 11 L-valine + 9 L-isoleucine + 24 L-lysine + 4 L-proline + 6 L-histidine + L-phenylalanine + 4 L-tyrosine in the cytoplasm. r_KLMA_70358_subunit_degradation, no gene assigned.
- KLMA 70365 peptide → KLMA 70365 folding in the cytoplasm. KLMA_70365 folding into c, no gene assigned.
- KLMA 70365 folding → KLMA 70365 misfolding in the cytoplasm. KLMA_70365 Misfolding, no gene assigned.
- KLMA 70365 misfolding → KLMA 70365 subunit in the cytoplasm. KLMA_70365 Misfolding, no gene assigned.
- 192 ATP + 192 H2O + KLMA 70365 subunit → 192 H+ + 192 ADP + 192 phosphate + 7 L-glycine + 13 L-serine + 4 L-glutamate + 2 L-glutamine + 12 L-aspartate + 10 L-alanine + 6 L-asparagine + 3 L-arginine + 10 L-threonine + 3 L-cysteine + 3 L-tryptophan + 3 L-methionine + 13 L-leucine + 5 L-valine + 12 L-isoleucine + 12 L-lysine + 15 L-proline + 4 L-histidine + 5 L-phenylalanine + 7 L-tyrosine in the cytoplasm. r_KLMA_70365_subunit_degradation, no gene assigned.
- KLMA 70419 peptide → KLMA 70419 folding in the cytoplasm. KLMA_70419 folding into c, no gene assigned.
- KLMA 70419 folding → KLMA 70419 misfolding in the cytoplasm. KLMA_70419 Misfolding, no gene assigned.
- KLMA 70419 misfolding → KLMA 70419 subunit in the cytoplasm. KLMA_70419 Misfolding, no gene assigned.
- 642 ATP + 642 H2O + KLMA 70419 subunit → 642 H+ + 642 ADP + 642 phosphate + 23 L-glycine + 35 L-serine + 59 L-glutamate + 19 L-glutamine + 54 L-aspartate + 43 L-alanine + 19 L-asparagine + 21 L-arginine + 13 L-threonine + 2 L-tryptophan + 12 L-methionine + 34 L-leucine + 28 L-valine + 18 L-isoleucine + 52 L-lysine + 22 L-proline + 8 L-histidine + 19 L-phenylalanine + 14 L-tyrosine in the cytoplasm. r_KLMA_70419_subunit_degradation, no gene assigned.
- KLMA 70422 peptide → KLMA 70422 folding in the cytoplasm. KLMA_70422 folding into c, no gene assigned.
- KLMA 70422 folding → KLMA 70422 misfolding in the cytoplasm. KLMA_70422 Misfolding, no gene assigned.
- KLMA 70422 misfolding → KLMA 70422 subunit in the cytoplasm. KLMA_70422 Misfolding, no gene assigned.
- 612 ATP + 612 H2O + KLMA 70422 subunit → 612 H+ + 612 ADP + 612 phosphate + 36 L-glycine + 30 L-serine + 44 L-glutamate + 13 L-glutamine + 30 L-aspartate + 38 L-alanine + 14 L-asparagine + 32 L-arginine + 24 L-threonine + 6 L-cysteine + 3 L-tryptophan + 12 L-methionine + 34 L-leucine + 33 L-valine + 29 L-isoleucine + 38 L-lysine + 29 L-proline + 2 L-histidine + 14 L-phenylalanine + 11 L-tyrosine in the cytoplasm. r_KLMA_70422_subunit_degradation, no gene assigned.
- KLMA 70440 peptide → KLMA 70440 folding in the cytoplasm. KLMA_70440 folding into c, no gene assigned.
- KLMA 70440 folding → KLMA 70440 misfolding in the cytoplasm. KLMA_70440 Misfolding, no gene assigned.
- KLMA 70440 misfolding → KLMA 70440 subunit in the cytoplasm. KLMA_70440 Misfolding, no gene assigned.
- 404 ATP + 404 H2O + KLMA 70440 subunit → 404 H+ + 404 ADP + 404 phosphate + 19 L-glycine + 19 L-serine + 24 L-glutamate + 18 L-glutamine + 17 L-aspartate + 18 L-alanine + 16 L-asparagine + 15 L-arginine + 15 L-threonine + L-cysteine + 3 L-tryptophan + 22 L-methionine + 26 L-leucine + 30 L-valine + 14 L-isoleucine + 21 L-lysine + 9 L-proline + 10 L-histidine + 8 L-phenylalanine + 7 L-tyrosine in the cytoplasm. r_KLMA_70440_subunit_degradation, no gene assigned.
- KLMA 80081 peptide → KLMA 80081 folding in the cytoplasm. KLMA_80081 folding into c, no gene assigned.
- KLMA 80081 folding → KLMA 80081 misfolding in the cytoplasm. KLMA_80081 Misfolding, no gene assigned.
- KLMA 80081 misfolding → KLMA 80081 subunit in the cytoplasm. KLMA_80081 Misfolding, no gene assigned.
- 262 ATP + 262 H2O + KLMA 80081 subunit → 262 H+ + 262 ADP + 262 phosphate + 5 L-glycine + 10 L-serine + 27 L-glutamate + 7 L-glutamine + 9 L-aspartate + 18 L-alanine + 9 L-asparagine + 26 L-arginine + 5 L-threonine + 4 L-cysteine + L-tryptophan + 10 L-methionine + 13 L-leucine + 8 L-valine + 6 L-isoleucine + 23 L-lysine + 5 L-proline + 3 L-histidine + 10 L-phenylalanine + 4 L-tyrosine in the cytoplasm. r_KLMA_80081_subunit_degradation, no gene assigned.
- KLMA 80096 peptide → KLMA 80096 folding in the cytoplasm. KLMA_80096 folding into c, no gene assigned.
- KLMA 80096 folding → KLMA 80096 misfolding in the cytoplasm. KLMA_80096 Misfolding, no gene assigned.
- KLMA 80096 misfolding → KLMA 80096 subunit in the cytoplasm. KLMA_80096 Misfolding, no gene assigned.
- 248 ATP + 248 H2O + KLMA 80096 subunit → 248 H+ + 248 ADP + 248 phosphate + 12 L-glycine + 9 L-serine + 12 L-glutamate + 8 L-glutamine + 10 L-aspartate + 6 L-alanine + 12 L-asparagine + 11 L-arginine + 13 L-threonine + L-cysteine + 2 L-methionine + 10 L-leucine + 27 L-valine + 18 L-isoleucine + 21 L-lysine + 4 L-proline + 4 L-histidine + 6 L-phenylalanine + 6 L-tyrosine in the cytoplasm. r_KLMA_80096_subunit_degradation, no gene assigned.
- KLMA 80222 peptide → KLMA 80222 folding in the cytoplasm. KLMA_80222 folding into c, no gene assigned.
- KLMA 80222 folding → KLMA 80222 misfolding in the cytoplasm. KLMA_80222 Misfolding, no gene assigned.
- KLMA 80222 misfolding → KLMA 80222 subunit in the cytoplasm. KLMA_80222 Misfolding, no gene assigned.
- 244 ATP + 244 H2O + KLMA 80222 subunit → 244 H+ + 244 ADP + 244 phosphate + 6 L-glycine + 11 L-serine + 13 L-glutamate + 13 L-glutamine + 8 L-aspartate + 14 L-alanine + 6 L-asparagine + 13 L-arginine + 8 L-threonine + 2 L-methionine + 21 L-leucine + 14 L-valine + 15 L-isoleucine + 20 L-lysine + 9 L-proline + 5 L-histidine + 8 L-phenylalanine + 3 L-tyrosine in the cytoplasm. r_KLMA_80222_subunit_degradation, no gene assigned.
- KLMA 80354 peptide → KLMA 80354 folding in the cytoplasm. KLMA_80354 folding into c, no gene assigned.
- KLMA 80354 folding → KLMA 80354 misfolding in the cytoplasm. KLMA_80354 Misfolding, no gene assigned.
- KLMA 80354 misfolding → KLMA 80354 subunit in the cytoplasm. KLMA_80354 Misfolding, no gene assigned.
- 266 ATP + 266 H2O + KLMA 80354 subunit → 266 H+ + 266 ADP + 266 phosphate + 19 L-glycine + 16 L-serine + 12 L-glutamate + 5 L-glutamine + 14 L-aspartate + 14 L-alanine + 7 L-asparagine + 7 L-arginine + 11 L-threonine + 4 L-cysteine + L-tryptophan + 4 L-methionine + 21 L-leucine + 15 L-valine + 13 L-isoleucine + 14 L-lysine + 7 L-proline + 2 L-histidine + 12 L-phenylalanine + 8 L-tyrosine in the cytoplasm. r_KLMA_80354_subunit_degradation, no gene assigned.
- KLMA 80365 peptide → KLMA 80365 folding in the cytoplasm. KLMA_80365 folding into c, no gene assigned.
- KLMA 80365 folding → KLMA 80365 misfolding in the cytoplasm. KLMA_80365 Misfolding, no gene assigned.
- KLMA 80365 misfolding → KLMA 80365 subunit in the cytoplasm. KLMA_80365 Misfolding, no gene assigned.
- 275 ATP + 275 H2O + KLMA 80365 subunit → 275 H+ + 275 ADP + 275 phosphate + 17 L-glycine + 13 L-serine + 15 L-glutamate + 7 L-glutamine + 3 L-aspartate + 27 L-alanine + 11 L-asparagine + 23 L-arginine + 18 L-threonine + L-cysteine + 3 L-tryptophan + 3 L-methionine + 10 L-leucine + 8 L-valine + 10 L-isoleucine + 23 L-lysine + 3 L-proline + 5 L-histidine + 7 L-phenylalanine + 6 L-tyrosine in the cytoplasm. r_KLMA_80365_subunit_degradation, no gene assigned.
- KLMA 80401 peptide → KLMA 80401 folding in the cytoplasm. KLMA_80401 folding into c, no gene assigned.
- KLMA 80401 folding → KLMA 80401 misfolding in the cytoplasm. KLMA_80401 Misfolding, no gene assigned.
- KLMA 80401 misfolding → KLMA 80401 subunit in the cytoplasm. KLMA_80401 Misfolding, no gene assigned.
- 561 ATP + 561 H2O + KLMA 80401 subunit → 561 H+ + 561 ADP + 561 phosphate + 24 L-glycine + 26 L-serine + 34 L-glutamate + 23 L-glutamine + 37 L-aspartate + 38 L-alanine + 21 L-asparagine + 21 L-arginine + 21 L-threonine + L-cysteine + L-tryptophan + 14 L-methionine + 47 L-leucine + 29 L-valine + 23 L-isoleucine + 34 L-lysine + 15 L-proline + 3 L-histidine + 15 L-phenylalanine + 6 L-tyrosine in the cytoplasm. r_KLMA_80401_subunit_degradation, no gene assigned.
- KLMA 80413 peptide → KLMA 80413 folding in the cytoplasm. KLMA_80413 folding into c, no gene assigned.
- KLMA 80413 folding → KLMA 80413 misfolding in the cytoplasm. KLMA_80413 Misfolding, no gene assigned.
- KLMA 80413 misfolding → KLMA 80413 subunit in the cytoplasm. KLMA_80413 Misfolding, no gene assigned.
- 331 ATP + 331 H2O + KLMA 80413 subunit → 331 H+ + 331 ADP + 331 phosphate + 11 L-glycine + 14 L-serine + 19 L-glutamate + 10 L-glutamine + 4 L-aspartate + 35 L-alanine + 11 L-asparagine + 12 L-arginine + 13 L-threonine + L-cysteine + 2 L-tryptophan + 4 L-methionine + 23 L-leucine + 18 L-valine + 13 L-isoleucine + 37 L-lysine + 15 L-proline + 2 L-histidine + 4 L-phenylalanine + 8 L-tyrosine in the cytoplasm. r_KLMA_80413_subunit_degradation, no gene assigned.